ppunew (Devlin-Moyer/macaw): genome-scale metabolic model of an organism or community that the file does not name
File iJP962.xml in the GitHub repository Devlin-Moyer/macaw.

The model has 1069 reactions, 987 metabolites and 962 genes. Metabolites by compartment: cytoplasm 892, extracellular 95.
The model file names no subsystems; reactions are grouped by the subsystem or pathway that their identifiers have in BiGG, VMH, KEGG or MetaCyc, so a group may be only a fragment of its pathway.

Subsystems (reactions, genes):
- Reactions with no subsystem: 849, 726
- Transport: 125, 249
- Exchange and demand reactions: 95, 0

Biomass reaction Biomass ppu recon: 5335 Pseudomonas putida LPS - common antigen [extracellular] + 10 FAD [cytoplasm] + 44298 5-Methyltetrahydrofolate [cytoplasm] + 3 Succinyl-CoA [cytoplasm] + 28964 dCTP [cytoplasm] + 1354 Phosphatidylethanolamine (PPU) [cytoplasm] + 18114 dATP [cytoplasm] + 30009 Putrescine [cytoplasm] + 50 Acetyl-CoA [cytoplasm] + 140060 CTP [cytoplasm] + 151176 UTP [cytoplasm] + 18114 dTTP [cytoplasm] + 3000 UDPglucose [cytoplasm] + Heme [cytoplasm] + 1000 Protein (PPU) [cytoplasm] + 234568 Glycogen [cytoplasm] + 209 Cardiolipin (PPU) [cytoplasm] + 27600 Peptidoglycan subunit of Escherichia coli [cytoplasm] + 28964 dGTP [cytoplasm] + 86 Phosphatidylglycerol (PPU) [cytoplasm] + 400 NADPH [cytoplasm] + 130 NADP+ [cytoplasm] + 1000 AMP [cytoplasm] + 450 H+ [cytoplasm] + 190082 ATP [cytoplasm] + 6 CoA [cytoplasm] + 1904 NAD+ [cytoplasm] + 225653 GTP [cytoplasm] + 50 NADH [cytoplasm] => 801127 Pyrophosphate [cytoplasm] + 1000000 Biomass [cytoplasm] + 2000 Orthophosphate [cytoplasm]